Lactobacillus acidophilus strain L-55 (Tjmoutinho/Lactobacillus): Chloroalkane and chloroalkene degradation
Organism: Lactobacillus acidophilus
3 reactions and 3 genes.
The model file names no subsystems; reactions are grouped by the subsystem or pathway that their identifiers have in BiGG, VMH, KEGG or MetaCyc, so a group may be only a fragment of its pathway.

reaction | equation | compartment | EC | gene rule | PMID
trans-3-Chloro-2-propene-1-ol:NAD+ oxidoreductase | NAD + trans-3-Chloro-2-propene-1-ol ⇌ NADH + H+ + 3-Chloroallyl aldehyde | cytosol | 1.1.1.1 | 1579__SBML_DOT8SBML_DOT__peg_._685 or 1579__SBML_DOT8SBML_DOT__peg_._8 | -
cis-3-Chloro-2-propene-1-ol:NAD+ oxidoreductase | NAD + cis-3-Chloro-2-propene-1-ol ⇌ NADH + H+ + cis-3-Chloroallyl aldehyde | cytosol | 1.1.1.1 | 1579__SBML_DOT8SBML_DOT__peg_._685 or 1579__SBML_DOT8SBML_DOT__peg_._8 | -
dichloromethane chloride-lyase (adding H2O; chloride-hydrolysing; formaldehyde-forming) | H2O + Dichloromethane ⇌ Formaldehyde + 2 H+ + 2 Cl- | cytosol | 4.5.1.3 | 1579__SBML_DOT8SBML_DOT__peg_._191 | -